Pathway: Carbapenem biosynthesis - Actinomyces sp. oral taxon 414
KEGG pathway acq00332
Organism: Actinomyces sp. oral taxon 414 (Prokaryotes > Bacteria > Actinomycetota > Actinomyces)
Genes are placed on KEGG's reference pathway by orthology. The organism may not use every step.
Class: Metabolism > Biosynthesis of other secondary metabolites

Carbapenems are broad-spectrum beta-lactam antibiotics, which are often considered as the antibiotics of last resort. A naturally occurring carbapenem, thienamycin, was first discovered in Streptomyces cattleya. This diagram shows how a simple carbapenem, carbapenem-3-carboxylate, is synthesized from malonyl-CoA and pyrroline-5-carboxylate. For structurally complex carbapenems, such as thienamycin, olivanic acid, epi-thienamycin and carbapenems of the OA-6129 group, uncertainty remains about the mechanism and timing for the inversion of the C-5 carbapenam bridgehead, the desaturation of the C-2/C-3 bond and the attachment of the C-2 and C-6 side chains.

Reactions:
  L-Glutamate => L-Glutamyl 5-phosphate. ATP + L-Glutamate <=> ADP + L-Glutamyl 5-phosphate (R00239, EC 2.7.2.11). Catalysed by glutamate 5-kinase: AM609_04795.
  L-Glutamyl 5-phosphate => L-Glutamate 5-semialdehyde. L-Glutamate 5-semialdehyde + Orthophosphate + NADP+ <=> L-Glutamyl 5-phosphate + NADPH + H+ (R03313, EC 1.2.1.41). Catalysed by glutamate-5-semialdehyde dehydrogenase: AM609_04850.
